One subsystem of Ec_iAF1260 (sousamd/optimModels), a genome-scale metabolic model of Escherichia coli str. K-12 substr. MG1655: 39 reactions and 25 genes.

1. 1 4 alpha D glucan transport via diffusion extracellular to periplasm irreversible, EC 2.4.1.161
   1 4 alpha D glucan [extra_organism] → 1 4 alpha D glucan [periplasm]
   Genes: lamB [b4036]

2. N acetylneuraminate transport via diffusion extracellular to periplasm
   N Acetylneuraminate [extra_organism] ⇌ N Acetylneuraminate [periplasm]
   Genes: nanC [b4311] or ompF [b0929] or ompC [b2215]

3. adenosine transport via diffusion extracellular to periplasm
   Adenosine [extra_organism] ⇌ Adenosine [periplasm]
   Genes: tsx [b0411]

4. Adenosylcobalimin transport via ton system extermal
   Adenosylcobalamin [extra_organism] + H [periplasm] → H [cytosol] + Adenosylcobalamin [periplasm]
   Genes: btuB [b3966] and (tonB [b1252] and exbD [b3005] and exbB [b3006])

5. aerobactin secretion to extracellular
   aerobactin minus Fe3 [periplasm] + H [periplasm] → H [cytosol] + aerobactin minus Fe3 [extra_organism]

6. aerobactin transport via ton system extracellular
   Aerobactin [extra_organism] + H [periplasm] → H [cytosol] + Aerobactin [periplasm]

7. Cobinamide transport via ton system extermal
   Cobinamide [extra_organism] + H [periplasm] → H [cytosol] + Cobinamide [periplasm]
   Genes: btuB [b3966] and (tonB [b1252] and exbD [b3005] and exbB [b3006])

8. Cob 1 alamin transport via ton system extermal
   Cob I alamin [extra_organism] + H [periplasm] → H [cytosol] + Cob I alamin [periplasm]
   Genes: btuB [b3966] and (tonB [b1252] and exbD [b3005] and exbB [b3006])

9. Coprogen transport via ton system extracellular
   coprogen [extra_organism] + H [periplasm] → H [cytosol] + coprogen [periplasm]
   Genes: fhuE [b1102] and (tonB [b1252] and exbD [b3005] and exbB [b3006])

10. copper transport out via proton antiport
   Cu [cytosol] + H [extra_organism] → H [cytosol] + Cu [extra_organism]
   Genes: cusC [b0572] and cusF [b0573] and cusB [b0574] and cusA [b0575]

11. deoxyadenosine transport via diffusion extracellular to periplasm
   Deoxyadenosine [extra_organism] ⇌ Deoxyadenosine [periplasm]
   Genes: tsx [b0411]

12. deoxycytidine transport via diffusion extracellular to periplasm
   Deoxycytidine [extra_organism] ⇌ Deoxycytidine [periplasm]
   Genes: tsx [b0411]

13. Fatty acid dodecanoate transport via facilitated irreversible diffusion extracellular to periplasm
   Dodecanoate n C120 [extra_organism] → Dodecanoate n C120 [periplasm]
   Genes: fadL [b2344]

14. deoxyuridine transport via diffusion extracellular to periplasm
   Deoxyuridine [extra_organism] ⇌ Deoxyuridine [periplasm]
   Genes: tsx [b0411]

15. ferric dicitrate transport via ton system extracellular
   Fe III dicitrate [extra_organism] + H [periplasm] → H [cytosol] + Fe III dicitrate [periplasm]
   Genes: fecA [b4291] and (tonB [b1252] and exbD [b3005] and exbB [b3006])

16. ferric 2 3 dihydroxybenzoylserine transport via ton system extracellular
   ferric 2 3 dihydroxybenzoylserine [extra_organism] + H [periplasm] → H [cytosol] + ferric 2 3 dihydroxybenzoylserine [periplasm]
   Genes: (fiu [b0805] and (tonB [b1252] and exbD [b3005] and exbB [b3006])) or (cirA [b2155] and (tonB [b1252] and exbD [b3005] and exbB [b3006]))

17. Fe III hydroxamine transport via ton system extracellular
   Fe III hydroxamate [extra_organism] + H [periplasm] → H [cytosol] + Fe III hydroxamate [periplasm]
   Genes: fhuA [b0150] and (tonB [b1252] and exbD [b3005] and exbB [b3006])

18. ferrichrome transport via ton system extracellular
   Ferrichrome [extra_organism] + H [periplasm] → H [cytosol] + Ferrichrome [periplasm]
   Genes: fhuA [b0150] and (tonB [b1252] and exbD [b3005] and exbB [b3006])

19. Fe enterobactin transport via ton system extracellular
   Fe enterobactin [extra_organism] + H [periplasm] → H [cytosol] + Fe enterobactin [periplasm]
   Genes: fepA [b0584] and (tonB [b1252] and exbD [b3005] and exbB [b3006])

20. ferroxamine transport via ton system extracellular
   ferroxamine [extra_organism] + H [periplasm] → H [cytosol] + ferroxamine [periplasm]
   Genes: fhuA [b0150] and (tonB [b1252] and exbD [b3005] and exbB [b3006])

21. D glucoseMaltotriose transport via diffusion extracellular to periplasm irreversible
   D Glucose [extra_organism] → D Glucose [periplasm]
   Genes: lamB [b4036]

22. Guanine transport via diffusion extracellular to periplasm
   Guanine [extra_organism] ⇌ Guanine [periplasm]
   Genes: tsx [b0411]

23. H2O transport via diffusion extracellular to periplasm
   H2O [extra_organism] ⇌ H2O [periplasm]
   Genes: ompN [b1377] or ompF [b0929] or ompC [b2215] or phoE [b0241] or spontaneous or ompL [b3875] or ompG [b1319] or ompA [b0957]

24. Hexadecanoate transport via facilitated irreversible diffusion extracellular to periplasm
   Hexadecanoate n C160 [extra_organism] → Hexadecanoate n C160 [periplasm]
   Genes: fadL [b2344]

25. Hexadecenoate transport via facilitated irreversible diffusion extracellular to periplasm
   Hexadecenoate n C161 [extra_organism] → Hexadecenoate n C161 [periplasm]
   Genes: fadL [b2344]

26. inosine transport via diffusion extracellular to periplasm
   Inosine [extra_organism] ⇌ Inosine [periplasm]
   Genes: tsx [b0411]

27. KDO 2 lipid IV A transport via vector periplasm to extracellular
   KDO 2 lipid IV A [periplasm] → KDO 2 lipid IV A [extra_organism]

28. maltohexaose transport via diffusion extracellular to periplasm irreversible
   Maltohexaose [extra_organism] → Maltohexaose [periplasm]
   Genes: lamB [b4036]

29. maltopentaoseMaltotriose transport via diffusion extracellular to periplasm irreversible
   Maltopentaose [extra_organism] → Maltopentaose [periplasm]
   Genes: lamB [b4036]

30. Maltotriose transport via diffusion extracellular to periplasm irreversible
   Maltotriose [extra_organism] → Maltotriose [periplasm]
   Genes: lamB [b4036]

31. maltotetraoseMaltotriose transport via diffusion extracellular to periplasm irreversible
   Maltotetraose [extra_organism] → Maltotetraose [periplasm]
   Genes: lamB [b4036]

32. maltoseMaltotriose transport via diffusion extracellular to periplasm irreversible
   Maltose [extra_organism] → Maltose [periplasm]
   Genes: lamB [b4036]

33. myo inositol phosphate transport via diffusion extracellular to periplasm
   myo Inositol hexakisphosphate [extra_organism] → myo Inositol hexakisphosphate [periplasm]

34. Octadecanoate transport via facilitated irreversible diffusion extracellular to periplasm
   octadecanoate n C180 [extra_organism] → octadecanoate n C180 [periplasm]
   Genes: fadL [b2344]

35. Octadecenoate n C181 transport via facilitated irreversible diffusion extracellular to periplasm
   octadecenoate n C181 [extra_organism] → octadecenoate n C181 [periplasm]
   Genes: fadL [b2344]

36. protoheme transport irreversible out via diffusion periplasm to extracellular
   Protoheme [periplasm] → Protoheme [extra_organism]

37. Tetradecanoate transport via facilitated irreversible diffusion extracellular to periplasm
   tetradecanoate n C140 [extra_organism] → tetradecanoate n C140 [periplasm]
   Genes: fadL [b2344]

38. Tetradecenoate transport via facilitated irreversible diffusion extracellular to periplasm
   tetradecenoate n C141 [extra_organism] → tetradecenoate n C141 [periplasm]
   Genes: fadL [b2344]

39. uridine transport via diffusion extracellular to periplasm
   Uridine [extra_organism] ⇌ Uridine [periplasm]
   Genes: tsx [b0411]

Genes: lamB, nanC, ompF, ompC, tsx, btuB, tonB, exbD, exbB, fhuE, cusC, cusF, cusB, cusA, fadL, fecA, fiu, cirA, fhuA, fepA, ompN, phoE, ompL, ompG, ompA

Subsystem: Transport  Outer Membrane